AGORA2 Mitsuokella jalaludinii DSM 13811: Glycerophospholipid metabolism
Organism: Mitsuokella jalaludinii DSM 13811
99 reactions and 14 genes.
Reactions are grouped by the subsystem they have in other AGORA2 strains.

reaction | equation | compartment | EC | gene rule | PMID
S-adenosylhomocysteine nucleosidase | S-Adenosyl-L-homocysteine + H2O -> Adenine + S-Ribosyl-L-homocysteine | cytoplasm | 3.2.2.9 | - | -
14-methyl-hexa-decanoyl-ACP[acyl-carrier-protein] transferase | 14-methyl-hexa-decanoyl-ACP + CoA <-> acyl carrier protein + fa12coa,Anteiso-C17:0 CoA Anteisoheptadecanoyl-CoA | cytoplasm | 2.3.1.180 | g.241944.CDS.433 | -
2-methylbutanoyl-CoA[acyl-carrier-protein] transferase | 2-methylbutanoyl-CoA(4-) + acyl carrier protein <-> 2-methylbutanoyl-ACP,2-methylbutyryl-ACP + CoA | cytoplasm | 2.3.1.180 | g.241944.CDS.433 | -
12-methyl-tetra-decanoyl-ACP[acyl-carrier-protein] transferase | 12-methyl-tetra-decanoyl-ACP + CoA <-> acyl carrier protein + fa4coa,Anteiso-C15:0 CoA Anteisopentadecanoyl-CoA | cytoplasm | 2.3.1.180 | g.241944.CDS.433 | -
2-methylpropionyl-CoA[acyl-carrier-protein] transferase | acyl carrier protein + isobutyryl-CoA(4-) <-> 2-methylpropionyl-ACP,isobutyryl-ACP + CoA | cytoplasm | 2.3.1.180 | g.241944.CDS.433 | -
14-methyl-pentadecanoyl-ACP[acyl-carrier-protein] transferase | 14-methyl-pentadecanoyl-ACP + CoA <-> acyl carrier protein + fa6coa,Iso-C16:0 CoA Isohexadecanoyl-CoA | cytoplasm | 2.3.1.180 | g.241944.CDS.433 | -
15-methyl-hexa-decanoyl-ACP[acyl-carrier-protein] transferase | 15-methyl-hexa-decanoyl-ACP + CoA <-> acyl carrier protein + fa11coa, Iso-C17:0 CoA Isoheptadecanoyl-CoA | cytoplasm | 2.3.1.180 | g.241944.CDS.433 | -
13-methyl-tetra-decanoyl-ACP[acyl-carrier-protein] transferase | 13-methyl-tetra-decanoyl-ACP + CoA <-> acyl carrier protein + fa3coa,Iso-C15:0 CoA Isopentadecanoyl-CoA | cytoplasm | 2.3.1.180 | g.241944.CDS.433 | -
12-methyl-tridecanoyl-ACP[acyl-carrier-protein] transferase | 12-methyl-tridecanoyl-ACP + CoA <-> acyl carrier protein + fa1coa,Iso-C14:0 CoA Isotetradecanoyl-CoA | cytoplasm | 2.3.1.180 | g.241944.CDS.433 | -
3-methylbutanoyl-CoA[acyl-carrier-protein] transferase | acyl carrier protein + Isovaleryl-CoA <-> 3-methylbutanoyl-ACP,isovaleryl-ACP + CoA | cytoplasm | 2.3.1.180 | g.241944.CDS.433 | -
hexadecanoyl-ACP[acyl-carrier-protein] transferase | CoA + Palmitoyl-ACP (n-C16:0ACP) <-> acyl carrier protein + Palmitoyl-CoA (n-C16:0CoA) | cytoplasm | 2.3.1.180 | g.241944.CDS.433 | -
stearyl-ACP[acyl-carrier-protein] transferase | CoA + Octadecanoyl-ACP (n-C18:0ACP) <-> acyl carrier protein + Stearoyl-CoA (n-C18:0CoA) | cytoplasm | 2.3.1.180 | g.241944.CDS.433 | -
tetradecanoyl-ACP[acyl-carrier-protein] transferase | CoA + Myristoyl-ACP (n-C14:0ACP) <-> acyl carrier protein + Tetradecanoyl-CoA (n-C14:0CoA) | cytoplasm | 2.3.1.180 | g.241944.CDS.433 | -
myristoyl-1-acylglycerol-3-phosphate O-acyltransferase | 1-tetradecanoyl-sn-glycerol 3-phosphate + Tetradecanoyl-CoA (n-C14:0CoA) -> CoA + 1,2-ditetradecanoyl-sn-glycerol 3-phosphate | cytoplasm | 2.3.1.51 | g.241944.CDS.338 | -
CDP-diacylglycerol synthetase (n-C14:0) | CTP + H+ + 1,2-ditetradecanoyl-sn-glycerol 3-phosphate -> CDP-1,2-ditetradecanoylglycerol + Diphosphate | cytoplasm | 2.7.7.41 | g.241944.CDS.1645 | -
Phosphatidylserine syntase (n-C14:0) | CDP-1,2-ditetradecanoylglycerol + L-serine -> CMP + H+ + phosphatidylserine (ditetradecanoyl, n-C14:0) | cytoplasm | 2.7.8.8 | g.241944.CDS.394 | -
Phosphatidylserine decarboxylase (n-C14:0) | H+ + phosphatidylserine (ditetradecanoyl, n-C14:0) -> CO2 + phosphatidylethanolamine (ditetradecanoyl, n-C14:0) | cytoplasm | 4.1.1.65 | g.241944.CDS.22 | -
stearoyl-1-acylglycerol-3-phosphate O-acyltransferase | 1-octadecanoyl-sn-glycerol 3-phosphate + Stearoyl-CoA (n-C18:0CoA) -> CoA + 1,2-dioctadecanoyl-sn-glycerol 3-phosphate | cytoplasm | 2.3.1.51 | g.241944.CDS.338 | -
CDP-diacylglycerol synthetase (n-C18:0) | CTP + H+ + 1,2-dioctadecanoyl-sn-glycerol 3-phosphate -> CDP-1,2-dioctadecanoylglycerol + Diphosphate | cytoplasm | 2.7.7.41 | g.241944.CDS.1645 | -
Phosphatidylglycerol synthase (n-C18:0) | CDP-1,2-dioctadecanoylglycerol + Glycerol 3-phosphate -> CMP + H+ + Phosphatidylglycerophosphate (dioctadecanoyl, n-C18:0) | cytoplasm | 2.7.8.5 | - | -
phosphatidylglycerol phosphate phosphatase (n-C18:0) | H2O + Phosphatidylglycerophosphate (dioctadecanoyl, n-C18:0) -> Phosphatidylglycerol (dioctadecanoyl, n-C18:0) + phosphate | cytoplasm | 3.1.3.27 | - | -
stearoyl-cardiolipin synthase | 2 Phosphatidylglycerol (dioctadecanoyl, n-C18:0) <-> cardiolipin (tetraoctadecanoyl, n-C18:0) + Glycerol | cytoplasm | 2.7.8.- | - | -
anteisoheptadecanoyl-cardiolipin synthase | 2 Phosphatidylglycerol (14-methyl-hexadecanoyl, anteiso-C17) <-> cardiolipin (14-methyl-hexadecanoyl, anteiso-C17) + Glycerol | cytoplasm | 2.7.8.- | - | -
isoheptadecanoyl-cardiolipin synthase | 2 Phosphatidylglycerol (15-methyl-hexadecanoyl, iso-C17) <-> cardiolipin (15-methyl-hexadecanoyl, iso-C17) + Glycerol | cytoplasm | 2.7.8.- | - | -
Glycerol dehydrogenase | Glycerol + NAD+ -> glycerone + H+ + NADH | cytoplasm | 1.1.1.6 | g.241944.CDS.928 or g.241944.CDS.928 | -
Glycerol Kinase | ATP + Glycerol -> ADP + Glycerol 3-phosphate + H+ | cytoplasm | 2.7.1.30 | g.241944.CDS.1697 or g.241944.CDS.1092 | -
glycerol-3-phosphate acyltransferase (C12:0) | Dodecanoyl-ACP (n-C12:0ACP) + Glycerol 3-phosphate -> 1-acyl-sn-glycerol 3-phosphate(2-) + acyl carrier protein | cytoplasm | 2.3.1.15 | g.241944.CDS.250 and g.241944.CDS.217 | -
1-tetradecanoyl-sn-glycerol 3-phosphate O-acyltransferase (n-C12:0) | 1-acyl-sn-glycerol 3-phosphate(2-) + Dodecanoyl-ACP (n-C12:0ACP) -> acyl carrier protein + 1,2-didodecanoyl-sn-glycerol 3-phosphate | cytoplasm | 2.3.1.51 | g.241944.CDS.338 | -
CDP-diacylglycerol synthetase (n-C12:0) | CTP + H+ + 1,2-didodecanoyl-sn-glycerol 3-phosphate -> CDP-1,2-didodecanoylglycerol + Diphosphate | cytoplasm | 2.7.7.41 | g.241944.CDS.1645 | -
Phosphatidylserine syntase (n-C12:0) | CDP-1,2-didodecanoylglycerol + L-serine -> CMP + H+ + phosphatidylserine (didodecanoyl, n-C12:0) | cytoplasm | 2.7.8.8 | g.241944.CDS.394 | -
Phosphatidylserine decarboxylase (n-C12:0) | H+ + phosphatidylserine (didodecanoyl, n-C12:0) -> CO2 + phosphatidylethanolamine (didodecanoyl, n-C12:0) | cytoplasm | 4.1.1.65 | g.241944.CDS.22 | -
glycerol-3-phosphate acyltransferase (C14:0) | Glycerol 3-phosphate + Myristoyl-ACP (n-C14:0ACP) -> 1-tetradecanoyl-sn-glycerol 3-phosphate + acyl carrier protein | cytoplasm | 2.3.1.15 | g.241944.CDS.217 and g.241944.CDS.250 | -
1-tetradecanoyl-sn-glycerol 3-phosphate O-acyltransferase (n-C14:0) | 1-tetradecanoyl-sn-glycerol 3-phosphate + Myristoyl-ACP (n-C14:0ACP) -> acyl carrier protein + 1,2-ditetradecanoyl-sn-glycerol 3-phosphate | cytoplasm | 2.3.1.51 | g.241944.CDS.338 | -
glycerol-3-phosphate acyltransferase (C14:1) | Glycerol 3-phosphate + cis-tetradec-7-enoyl-[acyl-carrier protein] (n-C14:1) -> 1-tetradec-7-enoyl-sn-glycerol 3-phosphate + acyl carrier protein | cytoplasm | 2.3.1.15 | g.241944.CDS.250 and g.241944.CDS.217 | -
1-tetradec-7-enoyl-sn-glycerol 3-phosphate O-acyltransferase (n-C14:1) | 1-tetradec-7-enoyl-sn-glycerol 3-phosphate + cis-tetradec-7-enoyl-[acyl-carrier protein] (n-C14:1) -> acyl carrier protein + 1,2-ditetradec-7-enoyl-sn-glycerol 3-phosphate | cytoplasm | 2.3.1.51 | g.241944.CDS.338 | -
CDP-diacylglycerol synthetase (n-C14:1) | CTP + H+ + 1,2-ditetradec-7-enoyl-sn-glycerol 3-phosphate -> CDP-1,2-ditetradec-7-enoylglycerol + Diphosphate | cytoplasm | 2.7.7.41 | g.241944.CDS.1645 | -
Phosphatidylserine syntase (n-C14:1) | CDP-1,2-ditetradec-7-enoylglycerol + L-serine -> CMP + H+ + phosphatidylserine (ditetradec-7-enoyl, n-C14:1) | cytoplasm | 2.7.8.8 | g.241944.CDS.394 | -
Phosphatidylserine decarboxylase (n-C14:1) | H+ + phosphatidylserine (ditetradec-7-enoyl, n-C14:1) -> CO2 + phosphatidylethanolamine (ditetradec-7-enoyl, n-C14:1) | cytoplasm | 4.1.1.65 | g.241944.CDS.22 | -
glycerol-3-phosphate acyltransferase (C16:0) | Glycerol 3-phosphate + Palmitoyl-ACP (n-C16:0ACP) -> 1-hexadecanoyl-sn-glycerol 3-phosphate + acyl carrier protein | cytoplasm | 2.3.1.15 | g.241944.CDS.250 and g.241944.CDS.217 | -
palmitoyl-1-acylglycerol-3-phosphate O-acyltransferase | 1-hexadecanoyl-sn-glycerol 3-phosphate + Palmitoyl-CoA (n-C16:0CoA) -> CoA + 1,2-dihexadecanoyl-sn-glycerol 3-phosphate | cytoplasm | 2.3.1.51 | g.241944.CDS.338 | -
CDP-diacylglycerol synthetase (n-C16:0) | CTP + H+ + 1,2-dihexadecanoyl-sn-glycerol 3-phosphate -> CDP-1,2-dihexadecanoylglycerol + Diphosphate | cytoplasm | 2.7.7.41 | g.241944.CDS.1645 | -
Phosphatidylserine syntase (n-C16:0) | CDP-1,2-dihexadecanoylglycerol + L-serine -> CMP + H+ + phosphatidylserine (dihexadecanoyl, n-C16:0) | cytoplasm | 2.7.8.8 | g.241944.CDS.394 | -
Phosphatidylserine decarboxylase (n-C16:0) | H+ + phosphatidylserine (dihexadecanoyl, n-C16:0) -> CO2 + phosphatidylethanolamine (dihexadecanoyl, n-C16:0) | cytoplasm | 4.1.1.65 | g.241944.CDS.22 | -
1-hexadecanoyl-sn-glycerol 3-phosphate O-acyltransferase (n-C16:0) | 1-hexadecanoyl-sn-glycerol 3-phosphate + Palmitoyl-ACP (n-C16:0ACP) -> acyl carrier protein + 1,2-dihexadecanoyl-sn-glycerol 3-phosphate | cytoplasm | 2.3.1.51 | g.241944.CDS.338 | -
glycerol-3-phosphate acyltransferase (C16:1) | Glycerol 3-phosphate + cis-hexadec-9-enoyl-[acyl-carrier protein] (n-C16:1) -> 1-hexadec-9-enoyl-sn-glycerol 3-phosphate + acyl carrier protein | cytoplasm | 2.3.1.15 | g.241944.CDS.250 and g.241944.CDS.217 | -
1-hexadec-7-enoyl-sn-glycerol 3-phosphate O-acyltransferase (n-C16:1) | 1-hexadec-9-enoyl-sn-glycerol 3-phosphate + cis-hexadec-9-enoyl-[acyl-carrier protein] (n-C16:1) -> acyl carrier protein + 1,2-dihexadec-9-enoyl-sn-glycerol 3-phosphate | cytoplasm | 2.3.1.51 | g.241944.CDS.338 | -
CDP-diacylglycerol synthetase (n-C16:1) | CTP + H+ + 1,2-dihexadec-9-enoyl-sn-glycerol 3-phosphate -> CDP-1,2-dihexadec-9-enoylglycerol + Diphosphate | cytoplasm | 2.7.7.41 | g.241944.CDS.1645 | -
Phosphatidylserine syntase (n-C16:1) | CDP-1,2-dihexadec-9-enoylglycerol + L-serine -> CMP + H+ + phosphatidylserine (dihexadec-9-enoyl, n-C16:1) | cytoplasm | 2.7.8.8 | g.241944.CDS.394 | -
Phosphatidylserine decarboxylase (n-C16:1) | H+ + phosphatidylserine (dihexadec-9-enoyl, n-C16:1) -> CO2 + phosphatidylethanolamine (dihexadec-9enoyl, n-C16:1) | cytoplasm | 4.1.1.65 | g.241944.CDS.22 | -
glycerol-3-phosphate acyltransferase (C18:0) | Glycerol 3-phosphate + Octadecanoyl-ACP (n-C18:0ACP) -> 1-octadecanoyl-sn-glycerol 3-phosphate + acyl carrier protein | cytoplasm | 2.3.1.15 | g.241944.CDS.217 and g.241944.CDS.250 | -
1-octadecanoyl-sn-glycerol 3-phosphate O-acyltransferase (n-C18:0) | 1-octadecanoyl-sn-glycerol 3-phosphate + Octadecanoyl-ACP (n-C18:0ACP) -> acyl carrier protein + 1,2-dioctadecanoyl-sn-glycerol 3-phosphate | cytoplasm | 2.3.1.51 | g.241944.CDS.338 | -
glycerol-3-phosphate acyltransferase (C18:1) | Glycerol 3-phosphate + cis-octadec-11-enoyl-[acyl-carrier protein] (n-C18:1) -> 1-octadec-11-enoyl-sn-glycerol 3-phosphate + acyl carrier protein | cytoplasm | 2.3.1.15 | g.241944.CDS.250 and g.241944.CDS.217 | -
1-octadec-7-enoyl-sn-glycerol 3-phosphate O-acyltransferase (n-C18:1) | 1-octadec-11-enoyl-sn-glycerol 3-phosphate + cis-octadec-11-enoyl-[acyl-carrier protein] (n-C18:1) -> acyl carrier protein + 1,2-dioctadec-11-enoyl-sn-glycerol 3-phosphate | cytoplasm | 2.3.1.51 | g.241944.CDS.338 | -
CDP-diacylglycerol synthetase (n-C18:1) | CTP + H+ + 1,2-dioctadec-11-enoyl-sn-glycerol 3-phosphate -> CDP-1,2-dioctadec-11-enoylglycerol + Diphosphate | cytoplasm | 2.7.7.41 | g.241944.CDS.1645 | -
Phosphatidylserine syntase (n-C18:1) | CDP-1,2-dioctadec-11-enoylglycerol + L-serine -> CMP + H+ + phosphatidylserine (dioctadec-11-enoyl, n-C18:1) | cytoplasm | 2.7.8.8 | g.241944.CDS.394 | -
Phosphatidylserine decarboxylase (n-C18:1) | H+ + phosphatidylserine (dioctadec-11-enoyl, n-C18:1) -> CO2 + phosphatidylethanolamine (dioctadec-11-enoyl, n-C18:1) | cytoplasm | 4.1.1.65 | g.241944.CDS.22 | -
anteisopentadecanoyl-glycerol-3-phosphate O-acyltransferase | fa4coa,Anteiso-C15:0 CoA Anteisopentadecanoyl-CoA + Glycerol 3-phosphate + H+ -> 1-anteisopentadecanoyl-sn-glycerol 3-phosphate (12-methyl-tetradecanoyl, anteiso-C15) + CoA | cytoplasm | 2.3.1.15 | g.241944.CDS.217 and g.241944.CDS.250 | -
anteisopentadecanoyl-1-acylglycerol-3-phosphate O-acyltransferase | 1-anteisopentadecanoyl-sn-glycerol 3-phosphate (12-methyl-tetradecanoyl, anteiso-C15) + fa4coa,Anteiso-C15:0 CoA Anteisopentadecanoyl-CoA -> CoA + H+ + 1,2-dianteisopentadecanoyl-sn-glycerol 3-phosphate (12-methyl-tetradecanoyl, anteiso-C15) | cytoplasm | 2.3.1.51 | g.241944.CDS.338 | -
anteisopentadecanoyl-phosphatidate cytidylyltransferase | CTP + H+ + 1,2-dianteisopentadecanoyl-sn-glycerol 3-phosphate (12-methyl-tetradecanoyl, anteiso-C15) -> CDP-1,2-dianteisopentadecanoylglycerol (12-methyl-tetradecanoyl, anteiso-C15) + Diphosphate | cytoplasm | 2.7.7.41 | g.241944.CDS.1645 | -
anteisopentadecanoyl-CDPdiacylglycerol-serine O-phosphatidyltransferase | CDP-1,2-dianteisopentadecanoylglycerol (12-methyl-tetradecanoyl, anteiso-C15) + L-serine -> CMP + H+ + Phosphatidylserine (12-methyl-tetradecanoyl, anteiso-C15) | cytoplasm | 2.7.8.8 | g.241944.CDS.394 | -
anteisopentadecanoyl-phosphatidylserine decarboxylase | H+ + Phosphatidylserine (12-methyl-tetradecanoyl, anteiso-C15) -> CO2 + Phosphatidylethanolamine (12-methyl-tetradecanoyl, anteiso-C15) | cytoplasm | 4.1.1.65 | g.241944.CDS.22 | -
anteisoheptadecanoyl-glycerol-3-phosphate O-acyltransferase | fa12coa,Anteiso-C17:0 CoA Anteisoheptadecanoyl-CoA + Glycerol 3-phosphate -> 1-anteisoheptadecanoyl-sn-glycerol 3-phosphate (14-methyl-hexadecanoyl, anteiso-C17) + CoA | cytoplasm | 2.3.1.15 | g.241944.CDS.250 and g.241944.CDS.217 | -
anteisoheptadecanoyl-1-acylglycerol-3-phosphate O-acyltransferase | 1-anteisoheptadecanoyl-sn-glycerol 3-phosphate (14-methyl-hexadecanoyl, anteiso-C17) + fa12coa,Anteiso-C17:0 CoA Anteisoheptadecanoyl-CoA -> CoA + 1,2-dianteisoheptadecanoyl-sn-glycerol 3-phosphate (14-methyl-hexadecanoyl, anteiso-C17) | cytoplasm | 2.3.1.51 | g.241944.CDS.338 | -
anteisoheptadecanoyl-phosphatidate cytidylyltransferase | CTP + H+ + 1,2-dianteisoheptadecanoyl-sn-glycerol 3-phosphate (14-methyl-hexadecanoyl, anteiso-C17) -> CDP-1,2-dianteisoheptadecanoylglycerol (14-methyl-hexadecanoyl, anteiso-C17) + Diphosphate | cytoplasm | 2.7.7.41 | g.241944.CDS.1645 | -
anteisoheptadecanoyl-CDPdiacylglycerolsn-glycerol-3-phosphate 3-phosphatidyltransferase | CDP-1,2-dianteisoheptadecanoylglycerol (14-methyl-hexadecanoyl, anteiso-C17) + Glycerol 3-phosphate -> CMP + H+ + Phosphatidylglycerophosphate (14-methyl-hexadecanoyl, anteiso-C17) | cytoplasm | 2.7.8.5 | - | -
anteisoheptadecanoyl-Phosphatidylglycerophosphate phosphohydrolase | H2O + Phosphatidylglycerophosphate (14-methyl-hexadecanoyl, anteiso-C17) -> Phosphatidylglycerol (14-methyl-hexadecanoyl, anteiso-C17) + phosphate | cytoplasm | 3.1.3.27 | - | -
anteisoheptadecanoyl-CDPdiacylglycerol-serine O-phosphatidyltransferase | CDP-1,2-dianteisoheptadecanoylglycerol (14-methyl-hexadecanoyl, anteiso-C17) + L-serine -> CMP + H+ + Phosphatidylserine (14-methyl-hexadecanoyl, anteiso-C17) | cytoplasm | 2.7.8.8 | g.241944.CDS.394 | -
anteisoheptadecanoyl-phosphatidylserine decarboxylase | H+ + Phosphatidylserine (14-methyl-hexadecanoyl, anteiso-C17) -> CO2 + Phosphatidylethanolamine (14-methyl-hexadecanoyl, anteiso-C17) | cytoplasm | 4.1.1.65 | g.241944.CDS.22 | -
isotetradecanoyl-glycerol-3-phosphate O-acyltransferase | Glycerol 3-phosphate + H+ + fa1coa,Iso-C14:0 CoA Isotetradecanoyl-CoA -> 1-isotetradecanoyl-sn-glycerol 3-phosphate (12-methyl-tridecanoyl, iso-C14) + CoA | cytoplasm | 2.3.1.15 | g.241944.CDS.250 and g.241944.CDS.217 | -
isotetradecanoyl-1-acylglycerol-3-phosphate O-acyltransferase | 1-isotetradecanoyl-sn-glycerol 3-phosphate (12-methyl-tridecanoyl, iso-C14) + fa1coa,Iso-C14:0 CoA Isotetradecanoyl-CoA -> CoA + H+ + 1,2-diisotetradecanoyl-sn-glycerol 3-phosphate (12-methyl-tridecanoyl, iso-C14) | cytoplasm | 2.3.1.51 | g.241944.CDS.338 | -
isotetradecanoyl-phosphatidate cytidylyltransferase | CTP + H+ + 1,2-diisotetradecanoyl-sn-glycerol 3-phosphate (12-methyl-tridecanoyl, iso-C14) -> CDP-1,2-diisotetradecanoylglycerol (12-methyl-tridecanoyl, iso-C14) + Diphosphate | cytoplasm | 2.7.7.41 | g.241944.CDS.1645 | -
isotetradecanoyl-CDPdiacylglycerol-serine O-phosphatidyltransferase | CDP-1,2-diisotetradecanoylglycerol (12-methyl-tridecanoyl, iso-C14) + L-serine -> CMP + H+ + Phosphatidylserine (12-methyl-tridecanoyl, iso-C14) | cytoplasm | 2.7.8.8 | g.241944.CDS.394 | -
isotetradecanoyl-phosphatidylserine decarboxylase | H+ + Phosphatidylserine (12-methyl-tridecanoyl, iso-C14) -> CO2 + Phosphatidylethanolamine (12-methyl-tridecanoyl, iso-C14) | cytoplasm | 4.1.1.65 | g.241944.CDS.22 | -
isopentadecanoyl-glycerol-3-phosphate O-acyltransferase | Glycerol 3-phosphate + H+ + fa3coa,Iso-C15:0 CoA Isopentadecanoyl-CoA -> 1-isopentadecanoyl-sn-glycerol 3-phosphate (13-methyl-tetradecanoyl, iso-C15) + CoA | cytoplasm | 2.3.1.15 | g.241944.CDS.217 and g.241944.CDS.250 | -
isopentadecanoyl-1-acylglycerol-3-phosphate O-acyltransferase | 1-isopentadecanoyl-sn-glycerol 3-phosphate (13-methyl-tetradecanoyl, iso-C15) + fa3coa,Iso-C15:0 CoA Isopentadecanoyl-CoA -> CoA + H+ + 1,2-diisopentadecanoyl-sn-glycerol 3-phosphate (13-methyl-tetradecanoyl, iso-C15) | cytoplasm | 2.3.1.51 | g.241944.CDS.338 | -
isopentadecanoyl-phosphatidate cytidylyltransferase | CTP + H+ + 1,2-diisopentadecanoyl-sn-glycerol 3-phosphate (13-methyl-tetradecanoyl, iso-C15) -> CDP-1,2-diisopentadecanoylglycerol (13-methyl-tetradecanoyl, iso-C15) + Diphosphate | cytoplasm | 2.7.7.41 | g.241944.CDS.1645 | -
isopentadecanoyl-CDPdiacylglycerol-serine O-phosphatidyltransferase | CDP-1,2-diisopentadecanoylglycerol (13-methyl-tetradecanoyl, iso-C15) + L-serine -> CMP + H+ + Phosphatidylserine (13-methyl-tetradecanoyl, iso-C15) | cytoplasm | 2.7.8.8 | g.241944.CDS.394 | -
isopentadecanoyl-phosphatidylserine decarboxylase | H+ + Phosphatidylserine (13-methyl-tetradecanoyl, iso-C15) -> CO2 + Phosphatidylethanolamine (13-methyl-tetradecanoyl, iso-C15) | cytoplasm | 4.1.1.65 | g.241944.CDS.22 | -
isohexadecanoyl-glycerol-3-phosphate O-acyltransferase | Glycerol 3-phosphate + H+ + fa6coa,Iso-C16:0 CoA Isohexadecanoyl-CoA -> 1-isohexadecanoyl-sn-glycerol 3-phosphate (14-methyl-pentadecanoyl, iso-C16) + CoA | cytoplasm | 2.3.1.15 | g.241944.CDS.250 and g.241944.CDS.217 | -
isohexadecanoyl-1-acylglycerol-3-phosphate O-acyltransferase | 1-isohexadecanoyl-sn-glycerol 3-phosphate (14-methyl-pentadecanoyl, iso-C16) + fa6coa,Iso-C16:0 CoA Isohexadecanoyl-CoA -> CoA + H+ + 1,2-diisohexadecanoyl-sn-glycerol 3-phosphate (14-methyl-pentadecanoyl, iso-C16) | cytoplasm | 2.3.1.51 | g.241944.CDS.338 | -
isohexadecanoyl-phosphatidate cytidylyltransferase | CTP + H+ + 1,2-diisohexadecanoyl-sn-glycerol 3-phosphate (14-methyl-pentadecanoyl, iso-C16) -> CDP-1,2-diisohexadecanoylglycerol (14-methyl-pentadecanoyl, iso-C16) + Diphosphate | cytoplasm | 2.7.7.41 | g.241944.CDS.1645 | -
isohexadecanoyl-CDPdiacylglycerol-serine O-phosphatidyltransferase | CDP-1,2-diisohexadecanoylglycerol (14-methyl-pentadecanoyl, iso-C16) + L-serine -> CMP + H+ + Phosphatidylserine (14-methyl-pentadecanoyl, iso-C16) | cytoplasm | 2.7.8.8 | g.241944.CDS.394 | -
isohexadecanoyl-phosphatidylserine decarboxylase | H+ + Phosphatidylserine (14-methyl-pentadecanoyl, iso-C16) -> CO2 + Phosphatidylethanolamine (14-methyl-pentadecanoyl, iso-C16) | cytoplasm | 4.1.1.65 | g.241944.CDS.22 | -
isoheptadecanoyl-glycerol-3-phosphate O-acyltransferase | Glycerol 3-phosphate + fa11coa, Iso-C17:0 CoA Isoheptadecanoyl-CoA -> 1-isoheptadecanoyl-sn-glycerol 3-phosphate (15-methyl-hexadecanoyl, iso-C17) + CoA | cytoplasm | 2.3.1.15 | g.241944.CDS.250 and g.241944.CDS.217 | -
isoheptadecanoyl-1-acylglycerol-3-phosphate O-acyltransferase | 1-isoheptadecanoyl-sn-glycerol 3-phosphate (15-methyl-hexadecanoyl, iso-C17) + fa11coa, Iso-C17:0 CoA Isoheptadecanoyl-CoA -> CoA + 1,2-diisoheptadecanoyl-sn-glycerol 3-phosphate (15-methyl-hexadecanoyl, iso-C17) | cytoplasm | 2.3.1.51 | g.241944.CDS.338 | -
isoheptadecanoyl-phosphatidate cytidylyltransferase | CTP + H+ + 1,2-diisoheptadecanoyl-sn-glycerol 3-phosphate (15-methyl-hexadecanoyl, iso-C17) -> CDP-1,2-diisoheptadecanoylglycerol (15-methyl-hexadecanoyl, iso-C17) + Diphosphate | cytoplasm | 2.7.7.41 | g.241944.CDS.1645 | -
isoheptadecanoyl-CDPdiacylglycerolsn-glycerol-3-phosphate 3-phosphatidyltransferase | CDP-1,2-diisoheptadecanoylglycerol (15-methyl-hexadecanoyl, iso-C17) + Glycerol 3-phosphate -> CMP + H+ + Phosphatidylglycerophosphate (15-methyl-hexadecanoyl, iso-C17) | cytoplasm | 2.7.8.5 | - | -
isoheptadecanoyl-Phosphatidylglycerophosphate phosphohydrolase | H2O + Phosphatidylglycerophosphate (15-methyl-hexadecanoyl, iso-C17) -> Phosphatidylglycerol (15-methyl-hexadecanoyl, iso-C17) + phosphate | cytoplasm | 3.1.3.27 | - | -
isoheptadecanoyl-CDPdiacylglycerol-serine O-phosphatidyltransferase | CDP-1,2-diisoheptadecanoylglycerol (15-methyl-hexadecanoyl, iso-C17) + L-serine -> CMP + H+ + Phosphatidylserine (15-methyl-hexadecanoyl, iso-C17) | cytoplasm | 2.7.8.8 | g.241944.CDS.394 | -
isoheptadecanoyl-phosphatidylserine decarboxylase | H+ + Phosphatidylserine (15-methyl-hexadecanoyl, iso-C17) -> CO2 + Phosphatidylethanolamine (15-methyl-hexadecanoyl, iso-C17) | cytoplasm | 4.1.1.65 | g.241944.CDS.22 | -
Glycerol-3-Phosphate Dehydrogenase (NAD) | Glycerol 3-phosphate + NAD+ <-> Dihydroxyacetone phosphate + H+ + NADH | cytoplasm | 1.1.1.94 | g.241944.CDS.441 or g.241944.CDS.441 | -
glycerol-3-phosphate dehydrogenase (NADP) | Glycerol 3-phosphate + NADP+ -> Dihydroxyacetone phosphate + H+ + NADPH | cytoplasm | 1.1.1.94 | g.241944.CDS.441 or g.241944.CDS.441 | -
glycerol-3-phosphate dehydrogenase (ubiquinone-8) | Glycerol 3-phosphate + Ubiquinone-8 -> Dihydroxyacetone phosphate + Ubiquinol-8 | cytoplasm | 1.1.99.5 | g.241944.CDS.1633 and g.241944.CDS.1328 | -
glycerol-3-phosphate dehydrogenase (menaquinone-8) | Glycerol 3-phosphate + Menaquinone 8 -> Dihydroxyacetone phosphate + Menaquinol 8 | cytoplasm | 1.1.99.5 | g.241944.CDS.1633 and g.241944.CDS.1328 | -
glycerol-3-phosphate dehydrogenase (demethylmenaquinone-8) | 2-Demethylmenaquinone 8 + Glycerol 3-phosphate -> 2-Demethylmenaquinol 8 + Dihydroxyacetone phosphate | cytoplasm | 1.1.99.5 | g.241944.CDS.1328 and g.241944.CDS.1633 | -
glycerol 3 phosphate dehydrogenase FAD irreversible | FAD + Glycerol 3-phosphate -> Dihydroxyacetone phosphate + FADH2 | cytoplasm | - | g.241944.CDS.1633 or g.241944.CDS.1328 | -
Phosphatidylserine syntase (n-C18:0) | CDP-1,2-dioctadecanoylglycerol + L-serine -> CMP + H+ + phosphatidylserine (dioctadecanoyl, n-C18:0) | cytoplasm | 2.7.8.8 | g.241944.CDS.394 | -
Phosphatidylserine decarboxylase (n-C18:0) | H+ + phosphatidylserine (dioctadecanoyl, n-C18:0) -> CO2 + phosphatidylethanolamine (dioctadecanoyl, n-C18:0) | cytoplasm | 4.1.1.65 | g.241944.CDS.22 | -
Phosphoethanolamine Cytidyltransferase | CTP + O-phosphonatoethanaminium(1-) + H+ -> CDP-ethanolamine(1-) + Diphosphate | cytoplasm | 2.7.7.14 | g.241944.CDS.55 | -

Genes: g.241944.CDS.433, g.241944.CDS.338, g.241944.CDS.1645, g.241944.CDS.250, g.241944.CDS.217, g.241944.CDS.441, g.241944.CDS.1633, g.241944.CDS.1328, g.241944.CDS.928, g.241944.CDS.1697, g.241944.CDS.1092, g.241944.CDS.55, g.241944.CDS.22, g.241944.CDS.394